A KEGG organism pathway
Organism: Chitinophaga sp. 180180018-2 (Prokaryotes > Bacteria > Bacteroidota > Chitinophaga)
Genes are placed on KEGG's reference pathway by orthology. The organism may not use every step.
Only part of this genome's gene assignments is listed here.

Reactions:
* D-erythro-3-Methylmalate <=> 2-Oxobutanoate. 2-Oxobutanoate + CO2 + NADH + H+ <=> D-erythro-3-Methylmalate + NAD+ (R00994, EC 1.1.1.85). Catalysed by 3-isopropylmalate dehydrogenase: leuB (UNH65_03095), leuB (UNH65_14590).
* Pyruvate => (S)-2-Acetolactate. (S)-2-Acetolactate + CO2 <=> 2 Pyruvate (R00226, EC 2.2.1.6). Catalysed by acetolactate synthase I/II/III large subunit: UNH65_24310; acetolactate synthase I/III small subunit: ilvN (UNH65_24305).
* Itaconate <=> Itaconyl-CoA. ATP + Itaconate + CoA <=> ADP + Orthophosphate + Itaconyl-CoA (R02404, EC 6.2.1.5). Catalysed by succinyl-CoA synthetase alpha subunit: sucD (UNH65_27570); succinyl-CoA synthetase beta subunit: sucC (UNH65_02595).

This pathway is C5-Branched dibasic acid metabolism - Chitinophaga sp. 180180018-2.
KEGG pathway chii00660
Class: Metabolism > Carbohydrate metabolism

Modules complete in this genome:
* Isoleucine biosynthesis, pyruvate => 2-oxobutanoate (M00535)
